Path2Models BMID000000141964: Biosynthesis of siderophore group nonribosomal peptides
Organism: Cyanothece sp. (strain PCC 8802)
1 reaction and 2 genes.
The model assigns no subsystems; reactions are grouped by the KEGG pathway of their KEGG reaction, so a group may be only a fragment of its pathway. Arrows are two-way because the pipeline did not curate directions.

1. chorismate hydroxymutase, EC 5.4.4.2, 5.4.99.6
   chorismate(2-) <-> isochorismate(2-)  (intracellular)
   Genes: Cyan8802_1547 or MetaCyc_GJC3_1556_MONOMER